AGORA2 Escherichia coli KTE228: Terpenoid backbone biosynthesis
Organism: Escherichia coli KTE228
20 reactions and 16 genes.

- Glyceraldehyde 3-phosphate + proton + Pyruvate => Carbon dioxide + 1-deoxy-D-xylulose 5-phosphate in the cytosol. 1-deoxy-D-xylulose 5-phosphate synthase (EC 4.1.3.37), encoded by 1181774.3.4175.peg. MetaNetX MNXR55306.
- 1-deoxy-D-xylulose 5-phosphate + proton + Nicotinamide adenine dinucleotide phosphate - reduced <=> 2-C-methyl-D-erythritol 4-phosphate + Nicotinamide adenine dinucleotide phosphate in the cytosol. 1-deoxy-D-xylulose reductoisomerase, reversible (EC 1.1.1.267), encoded by A17U_RS05220 or WP_000811923.1. MetaNetX MNXR1818.
- 2-C-methyl-D-erythritol 4-phosphate + CTP + proton => 4-(cytidine 5-diphospho)-2-C-methyl-D-erythritol + Diphosphate in the cytosol. 2-C-methyl-D-erythritol 4-phosphate cytidylyltransferase (EC 2.7.7.60), encoded by WP_000246141.1 or A17U_RS14995. MetaNetX MNXR69431.
- 4-(cytidine 5-diphospho)-2-C-methyl-D-erythritol + ATP => 2-phospho-4-(cytidine 5-diphospho)-2-C-methyl-D-erythritol + ADP + proton in the cytosol. 4-(cytidine 5-diphospho)-2-C-methyl-D-erythritol kinase (EC 2.7.1.148), encoded by A17U_RS22560. MetaNetX MNXR1102.
- 2-phospho-4-(cytidine 5-diphospho)-2-C-methyl-D-erythritol => 2-C-methyl-D-erythritol 2,4-cyclodiphosphate + CMP in the cytosol. 2-C-methyl-D-erythritol 2,4-cyclodiphosphate synthase (EC 4.6.1.12), encoded by A17U_RS15000 or WP_001219242.1. MetaNetX MNXR3474.
- 2-C-methyl-D-erythritol 2,4-cyclodiphosphate + Nicotinamide adenine dinucleotide - reduced => 1-hydroxy-2-methyl-2-(E)-butenyl 4-diphosphate + Water + Nicotinamide adenine dinucleotide in the cytosol. 2C-methyl-D-erythritol 2,4 cyclodiphosphate dehydratase (EC 1.17.7.1), encoded by A17U_RS16065. MetaNetX MNXR55700.
- 1-hydroxy-2-methyl-2-(E)-butenyl 4-diphosphate + proton + Nicotinamide adenine dinucleotide - reduced => Dimethylallyl diphosphate + Water + Nicotinamide adenine dinucleotide in the cytosol. 1-hydroxy-2-methyl-2-(E)-butenyl 4-diphosphate reductase (dmpp) (EC 1.17.1.2), encoded by WP_001166395.1 or A17U_RS05910. MetaNetX MNXR68731.
- Aspulvinone E + 2 Dimethylallyl diphosphate <=> Aspulvinone H + 2 Diphosphate in the cytosol. Dimethylallyl-diphosphate:aspulvinone-E dimethylallyltransferase, encoded by A17U_RS07970.
- 1-hydroxy-2-methyl-2-(E)-butenyl 4-diphosphate + proton + Nicotinamide adenine dinucleotide phosphate - reduced <=> Dimethylallyl diphosphate + Water + Nicotinamide adenine dinucleotide phosphate in the cytosol. 4-hydroxy-3-methylbut-2-enyl diphosphate reductase (NADP), reversible (EC 1.17.1.2), encoded by A17U_RS05910 or WP_001166395.1. MetaNetX MNXR71767.
- Dimethylallyl diphosphate + Leachianone G <=> Diphosphate + Sophoraflavanone G in the cytosol. dimethylallyl-diphosphate:leachianone-G 2-dimethylallyltransferase, encoded by A17U_RS07345.
- Dimethylallyl diphosphate + Naringenin <=> Flavaprenin + Diphosphate in the cytosol. dimethylallyl-diphosphate:naringenin 8-dimethylallyltransferase, encoded by A17U_RS08540.
- 1-hydroxy-2-methyl-2-(E)-butenyl 4-diphosphate + proton + Nicotinamide adenine dinucleotide - reduced => Water + Isopentenyl diphosphate + Nicotinamide adenine dinucleotide in the cytosol. 1-hydroxy-2-methyl-2-(E)-butenyl 4-diphosphate reductase (ipdp) (EC 1.17.1.2), encoded by A17U_RS05910 or WP_001166395.1. MetaNetX MNXR55660.
- 2-trans,6-trans,10-trans-geranylgeranyl diphosphate(3-) + Isopentenyl diphosphate => all-trans-Pentaprenyl diphosphate + Diphosphate in the cytosol. geranylgeranyltranstransferase (EC 2.5.1.81), encoded by A17U_RS12325. MetaNetX MNXR71442.
- Isopentenyl diphosphate + all-trans-Pentaprenyl diphosphate => all-trans-Hexaprenyl diphosphate + Diphosphate in the cytosol. trans-pentaprenyltranstransferase (EC 2.5.1.90), encoded by A17U_RS12325. MetaNetX MNXR74519.
- all-trans-Hexaprenyl diphosphate + Isopentenyl diphosphate => all-trans-Heptaprenyl diphosphate + Diphosphate in the cytosol. trans-hexaprenyltranstransferase (EC 2.5.1.30), encoded by A17U_RS12325. MetaNetX MNXR69238.
- all-trans-Heptaprenyl diphosphate + Isopentenyl diphosphate => all-trans-Octaprenyl diphosphate + Diphosphate in the cytosol. all-trans-Heptaprenyltransferase (EC 2.5.1.90), encoded by A17U_RS12325. MetaNetX MNXR74518.
- Farnesyl diphosphate + 4 Isopentenyl diphosphate => all-trans-Heptaprenyl diphosphate + 4 Diphosphate in the cytosol. prenyl transferase (EC 2.5.1.30), no gene assigned.
- 1-hydroxy-2-methyl-2-(E)-butenyl 4-diphosphate + proton + Nicotinamide adenine dinucleotide phosphate - reduced => Water + Isopentenyl diphosphate + Nicotinamide adenine dinucleotide phosphate in the cytosol. isopentenyl-diphosphateNAD(P)+ oxidoreductase (EC 1.17.1.2), encoded by WP_001166395.1 or A17U_RS05910. MetaNetX MNXR57060.
- Water + O2 + Prenyl-L-cysteine => L-cysteine + Hydrogen peroxide + Prenal in the cytosol. S-prenyl-L-cysteine:oxygen oxidoreductase, encoded by WP_001305659.1.
- 4-hydroxybenzoate + all-trans-Nonaprenyl diphosphate; solanesyl diphosphate <=> Nonaprenyl-4-hydroxybenzoate + Diphosphate in the cytosol. solanesyl-diphosphate:4-hydroxybenzoate nonaprenyltransferase, encoded by A17U_RS07970.